A KEGG organism pathway
Organism: Rhizobium sp. 11515TR (Prokaryotes > Bacteria > Alphaproteobacteria > Rhizobium) (part 1 of 2)
Genes are placed on KEGG's reference pathway by orthology. The organism may not use every step.

[Reaction sequence 1]
Step 1: beta-D-Glucose 6-phosphate <=> D-Glucono-1,5-lactone 6-phosphate. beta-D-Glucose 6-phosphate + NADP+ <=> D-Glucono-1,5-lactone 6-phosphate + NADPH + H+ (R02736, EC 1.1.1.363, 1.1.1.49). Catalysed by glucose-6-phosphate 1-dehydrogenase: zwf (CKA34_06610), CKA34_08270. Alternatively: beta-D-Glucose 6-phosphate + NAD+ <=> D-Glucono-1,5-lactone 6-phosphate + NADH + H+ (R10907, EC 1.1.1.363). Catalysed by glucose-6-phosphate 1-dehydrogenase: zwf, CKA34_08270.
Step 2: D-Glucono-1,5-lactone 6-phosphate <=> 6-Phospho-D-gluconate. D-Glucono-1,5-lactone 6-phosphate + H2O <=> 6-Phospho-D-gluconate (R02035, EC 3.1.1.31). Catalysed by 6-phosphogluconolactonase: pgl (CKA34_06605); 6-phosphogluconolactonase: CKA34_20070, CKA34_29540.
Step 3: 6-Phospho-D-gluconate <=> D-Ribulose 5-phosphate. 6-Phospho-D-gluconate + NADP+ <=> D-Ribulose 5-phosphate + CO2 + NADPH + H+ (R01528, EC 1.1.1.44). Catalysed by 6-phosphogluconate dehydrogenase: gnd (CKA34_12650), CKA34_13500. Alternatively: 6-Phospho-D-gluconate + NAD+ <=> D-Ribulose 5-phosphate + CO2 + NADH + H+ (R10221, EC 1.1.1.343). Catalysed by 6-phosphogluconate dehydrogenase: gnd, CKA34_13500.
Step 4: D-Ribulose 5-phosphate <=> D-Xylulose 5-phosphate (R01529, EC 5.1.3.1). Catalysed by ribulose-phosphate 3-epimerase: CKA34_13160, CKA34_26330.
Step 5: From the product of step 3: D-Ribulose 5-phosphate <=> D-Ribose 5-phosphate. D-Ribose 5-phosphate <=> D-Ribulose 5-phosphate (R01056, EC 5.3.1.6). Catalysed by ribose 5-phosphate isomerase A: CKA34_13595.
Step 6: D-Ribose 5-phosphate + D-Xylulose 5-phosphate <=> Sedoheptulose 7-phosphate + D-Glyceraldehyde 3-phosphate. Sedoheptulose 7-phosphate + D-Glyceraldehyde 3-phosphate <=> D-Ribose 5-phosphate + D-Xylulose 5-phosphate (R01641, EC 2.2.1.1). Catalysed by transketolase: tkt (CKA34_17635), CKA34_28170, CKA34_28175, CKA34_29415, CKA34_29420.
Step 7: Sedoheptulose 7-phosphate + D-Glyceraldehyde 3-phosphate <=> D-Erythrose 4-phosphate + D-Fructose 6-phosphate (R08575, EC 2.2.1.2). Catalysed by transaldolase: tal (CKA34_18585).
Step 8: D-Erythrose 4-phosphate + D-Xylulose 5-phosphate <=> D-Fructose 6-phosphate + D-Glyceraldehyde 3-phosphate. D-Fructose 6-phosphate + D-Glyceraldehyde 3-phosphate <=> D-Erythrose 4-phosphate + D-Xylulose 5-phosphate (R01067, EC 2.2.1.1). Catalysed by transketolase: tkt, CKA34_28170, CKA34_28175, CKA34_29415, CKA34_29420.
Step 9: D-Fructose 6-phosphate <=> alpha-D-Glucose 6-phosphate. alpha-D-Glucose 6-phosphate <=> D-Fructose 6-phosphate (R13199, EC 5.3.1.9). Catalysed by glucose-6-phosphate isomerase: CKA34_05820.
Step 10: alpha-D-Glucose 6-phosphate <=> beta-D-Glucose 6-phosphate (R02739, EC 5.3.1.9). Catalysed by glucose-6-phosphate isomerase: CKA34_05820.

[Reaction sequence 2]
Step 1: beta-D-Glucose 6-phosphate <=> D-Glucono-1,5-lactone 6-phosphate. Reaction R02736 (zwf, CKA34_08270), as in step 1 of reaction sequence 1.
Step 2: D-Glucono-1,5-lactone 6-phosphate <=> 6-Phospho-D-gluconate. Reaction R02035 (pgl, CKA34_20070, CKA34_29540), as in step 2 of reaction sequence 1.
Step 3: 6-Phospho-D-gluconate <=> 2-Dehydro-3-deoxy-6-phospho-D-gluconate. 6-Phospho-D-gluconate <=> 2-Dehydro-3-deoxy-6-phospho-D-gluconate + H2O (R02036, EC 4.2.1.12). Catalysed by phosphogluconate dehydratase: edd (CKA34_06600).
Step 4: 2-Dehydro-3-deoxy-6-phospho-D-gluconate <=> D-Glyceraldehyde 3-phosphate + Pyruvate (R05605, EC 4.1.2.14). Catalysed by 2-dehydro-3-deoxyphosphogluconate aldolase / (4S)-4-hydroxy-2-oxoglutarate aldolase: CKA34_18325.

[Reaction sequence 3]
Step 1: Ectoine <=> N(alpha)-Acetyl-L-2,4-diaminobutyrate. Ectoine + H2O <=> N(alpha)-Acetyl-L-2,4-diaminobutyrate (R09800, EC 3.5.4.44). Catalysed by ectoine hydrolase: doeA (CKA34_29665).
Step 2: N(alpha)-Acetyl-L-2,4-diaminobutyrate <=> L-2,4-Diaminobutanoate. N(alpha)-Acetyl-L-2,4-diaminobutyrate + H2O <=> L-2,4-Diaminobutanoate + Acetate (R09801, EC 3.5.1.125). Catalysed by N2-acetyl-L-2,4-diaminobutanoate deacetylase: doeB (CKA34_29660).
Step 3: L-2,4-Diaminobutanoate <=> L-Aspartate 4-semialdehyde. L-Glutamate + L-Aspartate 4-semialdehyde <=> 2-Oxoglutarate + L-2,4-Diaminobutanoate (R06977, EC 2.6.1.76). Catalysed by L-2,4-diaminobutyrate transaminase: CKA34_29630.
Step 4: L-Aspartate 4-semialdehyde <=> L-Aspartate. L-Aspartate 4-semialdehyde + NAD+ + H2O <=> L-Aspartate + NADH + H+ (R09805, EC 1.2.1.-). Catalysed by aspartate-semialdehyde dehydrogenase: CKA34_29625.

[Reaction sequence 4]
Step 1: Nitrate <=> Nitrite. Nitrite + Acceptor + H2O <=> Nitrate + Reduced acceptor (R00798, EC 1.7.99.-). Catalysed by assimilatory nitrate reductase catalytic subunit: CKA34_22660.
Step 2: Nitrite <=> Ammonia. Ammonia + 3 NAD+ + 2 H2O <=> Nitrite + 3 NADH + 3 H+ (R00787, EC 1.7.1.4). Catalysed by nitrite reductase [NAD(P)H] small subunit: nirD (CKA34_22650); nitrite reductase [NAD(P)H] large subunit: CKA34_22645. Alternatively: Ammonia + 3 NADP+ + 2 H2O <=> Nitrite + 3 NADPH + 3 H+ (R00789, EC 1.7.1.4). Catalysed by nitrite reductase [NAD(P)H] small subunit: nirD; nitrite reductase [NAD(P)H] large subunit: CKA34_22645.

[Reaction sequence 5]
Step 1: (S)-Malate <=> Pyruvate + CO2. (S)-Malate + NADP+ <=> Pyruvate + CO2 + NADPH + H+ (R00216, EC 1.1.1.40). Catalysed by malate dehydrogenase (oxaloacetate-decarboxylating)(NADP+): CKA34_05430, CKA34_13540.
Step 2: Pyruvate <=> Phosphoenolpyruvate. ATP + Pyruvate + Orthophosphate <=> AMP + Phosphoenolpyruvate + Diphosphate (R00206, EC 2.7.9.1). Catalysed by pyruvate, orthophosphate dikinase: CKA34_07900.

[Reaction sequence 6 (genes listed for only part of it)]
Step 1: CO2 + D-Ribulose 1,5-bisphosphate <=> 3-Phospho-D-glycerate. Reaction R00024. No gene is listed for this step.
Step 2: 3-Phospho-D-glycerate <=> 3-Phospho-D-glyceroyl phosphate. ATP + 3-Phospho-D-glycerate <=> ADP + 3-Phospho-D-glyceroyl phosphate (R01512, EC 2.7.2.3). Catalysed by phosphoglycerate kinase: pgk (CKA34_17655).
Step 3: 3-Phospho-D-glyceroyl phosphate <=> D-Glyceraldehyde 3-phosphate. D-Glyceraldehyde 3-phosphate + Orthophosphate + NAD+ <=> 3-Phospho-D-glyceroyl phosphate + NADH + H+ (R01061, EC 1.2.1.12). Catalysed by glyceraldehyde 3-phosphate dehydrogenase (phosphorylating): gap (CKA34_17640).
Step 4: D-Glyceraldehyde 3-phosphate <=> Glycerone phosphate (R01015, EC 5.3.1.1). Catalysed by triosephosphate isomerase (TIM): CKA34_29390.
Step 5: D-Glyceraldehyde 3-phosphate + Glycerone phosphate <=> D-Fructose 1,6-bisphosphate. D-Fructose 1,6-bisphosphate <=> Glycerone phosphate + D-Glyceraldehyde 3-phosphate (R01068, EC 4.1.2.13). Catalysed by fructose-bisphosphate aldolase, class I: CKA34_17660; fructose-bisphosphate aldolase, class II: CKA34_19780.
Step 6: D-Fructose 1,6-bisphosphate <=> D-Fructose 6-phosphate. D-Fructose 1,6-bisphosphate + H2O <=> D-Fructose 6-phosphate + Orthophosphate (R00762, EC 3.1.3.11). Catalysed by fructose-1,6-bisphosphatase I: CKA34_29010.
Step 7: D-Fructose 6-phosphate + D-Glyceraldehyde 3-phosphate <=> D-Erythrose 4-phosphate + D-Xylulose 5-phosphate. Reaction R01067 (tkt, CKA34_28170, CKA34_28175, CKA34_29415, CKA34_29420), as in step 8 of reaction sequence 1.
Step 8: D-Erythrose 4-phosphate + Glycerone phosphate <=> Sedoheptulose 1,7-bisphosphate. Sedoheptulose 1,7-bisphosphate <=> Glycerone phosphate + D-Erythrose 4-phosphate (R01829, EC 4.1.2.13). Catalysed by fructose-bisphosphate aldolase, class I: CKA34_17660; fructose-bisphosphate aldolase, class II: CKA34_19780.
Step 9: From the product of step 7: D-Erythrose 4-phosphate + D-Fructose 6-phosphate <=> Sedoheptulose 7-phosphate + D-Glyceraldehyde 3-phosphate. Reaction R08575 (tal), as in step 7 of reaction sequence 1.
Step 10: From the product of step 8: Sedoheptulose 1,7-bisphosphate <=> Sedoheptulose 7-phosphate. Reaction R01845. No gene is listed for this step.
Step 11: Sedoheptulose 7-phosphate + D-Glyceraldehyde 3-phosphate <=> D-Ribose 5-phosphate + D-Xylulose 5-phosphate. Reaction R01641 (tkt, CKA34_28170, CKA34_28175, CKA34_29415, CKA34_29420), as in step 6 of reaction sequence 1.
Step 12: D-Ribose 5-phosphate <=> D-Ribulose 5-phosphate. Reaction R01056 (CKA34_13595), as in step 5 of reaction sequence 1.
Step 13: From the product of step 11: D-Xylulose 5-phosphate <=> D-Ribulose 5-phosphate. Reaction R01529 (CKA34_13160, CKA34_26330), as in step 4 of reaction sequence 1.
Step 14: D-Ribulose 5-phosphate <=> D-Ribulose 1,5-bisphosphate. Reaction R01523. No gene is listed for this step.

[Reaction sequence 7 (genes listed for only part of it)]
Step 1: Acetyl-CoA <=> Pyruvate. Reaction R01196 or R10866. No gene is listed for this step.
Step 2: Pyruvate <=> Phosphoenolpyruvate. Reaction R00206 (CKA34_07900), as in step 2 of reaction sequence 5.
Step 3: Phosphoenolpyruvate <=> Oxaloacetate. Reaction R00345. No gene is listed for this step.
* Alternative to steps 2-3: Pyruvate <=> Oxaloacetate. ATP + Pyruvate + HCO3- <=> ADP + Orthophosphate + Oxaloacetate (R00344, EC 6.4.1.1). Catalysed by pyruvate carboxylase: pyc (CKA34_01355).
Step 4: Oxaloacetate <=> (S)-Malate. (S)-Malate + NAD+ <=> Oxaloacetate + NADH + H+ (R00342, EC 1.1.1.37). Catalysed by malate dehydrogenase: mdh (CKA34_00130).
Step 5: (S)-Malate <=> Fumarate. (S)-Malate <=> Fumarate + H2O (R01082, EC 4.2.1.2). Catalysed by fumarate hydratase, class I: CKA34_13615; fumarate hydratase, class II: fumC (CKA34_13610).
Step 6: Fumarate <=> Succinate. Quinone + Succinate <=> Hydroquinone + Fumarate (R02164, EC 1.3.5.1). Catalysed by succinate dehydrogenase flavoprotein subunit: CKA34_00150; succinate dehydrogenase iron-sulfur subunit: CKA34_00145; succinate dehydrogenase cytochrome b subunit: sdhC (CKA34_00160); succinate dehydrogenase membrane anchor subunit: sdhD (CKA34_00155).
Step 7: Succinate <=> Succinyl-CoA. ATP + Succinate + CoA <=> ADP + Orthophosphate + Succinyl-CoA (R00405, EC 6.2.1.5). Catalysed by succinyl-CoA synthetase alpha subunit: CKA34_00115; succinyl-CoA synthetase beta subunit: CKA34_00125.
Step 8: Succinyl-CoA <=> 2-Oxoglutarate. Reaction R01197. No gene is listed for this step.
Step 9: 2-Oxoglutarate <=> Isocitrate. Isocitrate + NADP+ <=> 2-Oxoglutarate + CO2 + NADPH + H+ (R00267, EC 1.1.1.42). Catalysed by isocitrate dehydrogenase: CKA34_13335.
Step 10: Isocitrate <=> cis-Aconitate. Isocitrate <=> cis-Aconitate + H2O (R01900, EC 4.2.1.3). Catalysed by aconitate hydratase: acnA (CKA34_00375).
Step 11: cis-Aconitate <=> Citrate. Citrate <=> cis-Aconitate + H2O (R01325, EC 4.2.1.3). Catalysed by aconitate hydratase: acnA.
Step 12: Citrate <=> (3S)-Citryl-CoA. Reaction R01322. No gene is listed for this step.
Step 13: (3S)-Citryl-CoA <=> Oxaloacetate + Acetyl-CoA. Reaction R00354. No gene is listed for this step.

[Reaction sequence 8]
Step 1: Phenylacetic acid <=> Phenylacetyl-CoA. ATP + Phenylacetic acid + CoA <=> AMP + Diphosphate + Phenylacetyl-CoA (R02539, EC 6.2.1.30). Catalysed by phenylacetate-CoA ligase: paaF (CKA34_24955).
Step 2: Phenylacetyl-CoA <=> 2-(1,2-Epoxy-1,2-dihydrophenyl)acetyl-CoA. Phenylacetyl-CoA + Oxygen + NADPH + H+ <=> 2-(1,2-Epoxy-1,2-dihydrophenyl)acetyl-CoA + H2O + NADP+ (R09838, EC 1.14.13.149). Catalysed by ring-1,2-phenylacetyl-CoA epoxidase subunit PaaA: CKA34_24905, CKA34_24930; ring-1,2-phenylacetyl-CoA epoxidase subunit PaaB: CKA34_24910; ring-1,2-phenylacetyl-CoA epoxidase subunit PaaC: paaI (CKA34_24915); ring-1,2-phenylacetyl-CoA epoxidase subunit PaaD: paaJ (CKA34_24920); ring-1,2-phenylacetyl-CoA epoxidase subunit PaaE: CKA34_24925.
Step 3: 2-(1,2-Epoxy-1,2-dihydrophenyl)acetyl-CoA <=> 2-Oxepin-2(3H)-ylideneacetyl-CoA (R09837, EC 5.3.3.18). Catalysed by 2-(1,2-epoxy-1,2-dihydrophenyl)acetyl-CoA isomerase: paaB (CKA34_24965).
Step 4: 2-Oxepin-2(3H)-ylideneacetyl-CoA <=> 3-Oxo-5,6-dehydrosuberyl-CoA semialdehyde. 2-Oxepin-2(3H)-ylideneacetyl-CoA + H2O <=> 3-Oxo-5,6-dehydrosuberyl-CoA semialdehyde (R09836, EC 3.3.2.12). Catalysed by oxepin-CoA hydrolase / 3-oxo-5,6-dehydrosuberyl-CoA semialdehyde dehydrogenase: CKA34_24935.
Step 5: 3-Oxo-5,6-dehydrosuberyl-CoA semialdehyde <=> 3-Oxo-5,6-dehydrosuberyl-CoA. 3-Oxo-5,6-dehydrosuberyl-CoA semialdehyde + NADP+ + H2O <=> 3-Oxo-5,6-dehydrosuberyl-CoA + NADPH + H+ (R09820, EC 1.2.1.91). Catalysed by oxepin-CoA hydrolase / 3-oxo-5,6-dehydrosuberyl-CoA semialdehyde dehydrogenase: CKA34_24935.
Step 6: 3-Oxo-5,6-dehydrosuberyl-CoA <=> 5-Carboxy-2-pentenoyl-CoA. 3-Oxo-5,6-dehydrosuberyl-CoA + CoA <=> 5-Carboxy-2-pentenoyl-CoA + Acetyl-CoA (R09839, EC 2.3.1.223). Catalysed by 2-(1,2-epoxy-1,2-dihydrophenyl)acetyl-CoA isomerase: paaB.
Step 7: 5-Carboxy-2-pentenoyl-CoA <=> (3S)-3-Hydroxyadipyl-CoA. 5-Carboxy-2-pentenoyl-CoA + H2O <=> (3S)-3-Hydroxyadipyl-CoA (R06942, EC 4.2.1.17). Catalysed by enoyl-CoA hydratase: CKA34_05285; 3-hydroxyacyl-CoA dehydrogenase / enoyl-CoA hydratase / 3-hydroxybutyryl-CoA epimerase: CKA34_06150.
Step 8: (3S)-3-Hydroxyadipyl-CoA <=> 3-Oxoadipyl-CoA. (3S)-3-Hydroxyadipyl-CoA + NAD+ <=> 3-Oxoadipyl-CoA + NADH + H+ (R06941, EC 1.1.1.157, 1.1.1.35). Catalysed by 3-hydroxybutyryl-CoA dehydrogenase: CKA34_19245; 3-hydroxyacyl-CoA dehydrogenase / enoyl-CoA hydratase / 3-hydroxybutyryl-CoA epimerase: CKA34_06150.
Step 9: 3-Oxoadipyl-CoA <=> Succinyl-CoA. Succinyl-CoA + Acetyl-CoA <=> CoA + 3-Oxoadipyl-CoA (R00829, EC 2.3.1.174). Catalysed by 3-oxoadipyl-CoA thiolase: pcaF (CKA34_24010).

[Reaction sequence 9 (genes listed for only part of it)]
Step 1: L-Lysine <=> D-Lysine. Reaction R00460. No gene is listed for this step.
Step 2: D-Lysine <=> 6-Amino-2-oxohexanoate (R13034). Catalysed by D-lysine oxidase: CKA34_06785.
Step 3: 6-Amino-2-oxohexanoate => Delta1-Piperideine-2-carboxylate. 6-Amino-2-oxohexanoate <=> Delta1-Piperideine-2-carboxylate + H2O (R04175). Non-enzymatic.
Step 4: Delta1-Piperideine-2-carboxylate <=> L-Pipecolate. L-Pipecolate + NADP+ <=> Delta1-Piperideine-2-carboxylate + NADPH + H+ (R02203, EC 1.5.1.21). Catalysed by delta1-piperideine-2-carboxylate reductase: CKA34_24570.
Step 5: L-Pipecolate <=> (S)-2,3,4,5-Tetrahydropyridine-2-carboxylate. (S)-2,3,4,5-Tetrahydropyridine-2-carboxylate <=> L-Pipecolate (R08414). Catalysed by L-pipecolate oxidase: CKA34_00720.
Step 6: (S)-2,3,4,5-Tetrahydropyridine-2-carboxylate => L-2-Aminoadipate 6-semialdehyde. Reaction R02317. No gene is listed for this step.
Step 7: L-2-Aminoadipate 6-semialdehyde <=> L-2-Aminoadipate (R13037). Catalysed by L-aminoadipate-semialdehyde dehydrogenase: CKA34_00715, CKA34_21085.
Step 8: L-2-Aminoadipate <=> 2-Oxoadipate. Reaction R01939. No gene is listed for this step.
Step 9: 2-Oxoadipate <=> (R)-2-Hydroxyglutarate. 2-Oxoadipate + Oxygen <=> (R)-2-Hydroxyglutarate + CO2 (R13011, EC 1.13.11.93). Catalysed by 2-oxoadipate dioxygenase/decarboxylase: CKA34_21080.
Step 10: (R)-2-Hydroxyglutarate <=> 2-Oxoglutarate (R13036, EC 1.1.-.-). Catalysed by (R)-2-hydroxyglutarate dehydrogenase: CKA34_21095.
Step 11: 2-Oxoglutarate <=> Succinate. Reaction R12216. No gene is listed for this step.

[Reaction sequence 10 (genes listed for only part of it)]
Step 1: D-Galacturonate <=> D-Tagaturonate. Reaction R01983. No gene is listed for this step.
Step 2: D-Tagaturonate <=> D-Altronate. D-Altronate + NAD+ <=> D-Tagaturonate + NADH + H+ (R02555, EC 1.1.1.58). Catalysed by tagaturonate reductase: CKA34_19775.
Step 3: D-Altronate <=> 2-Dehydro-3-deoxy-D-gluconate. D-Altronate <=> 2-Dehydro-3-deoxy-D-gluconate + H2O (R01540, EC 4.2.1.7). Catalysed by altronate dehydratase large subunit: CKA34_22465.
Step 4: 2-Dehydro-3-deoxy-D-gluconate <=> 2-Dehydro-3-deoxy-6-phospho-D-gluconate. ATP + 2-Dehydro-3-deoxy-D-gluconate <=> ADP + 2-Dehydro-3-deoxy-6-phospho-D-gluconate (R01541, EC 2.7.1.45). Catalysed by 2-dehydro-3-deoxygluconokinase: CKA34_15965.
Step 5: 2-Dehydro-3-deoxy-6-phospho-D-gluconate <=> Pyruvate + D-Glyceraldehyde 3-phosphate. Reaction R05605 (CKA34_18325), as in step 4 of reaction sequence 2.

[Further reactions]
* Acetyl-CoA <=> Malonyl-CoA. ATP + Acetyl-CoA + HCO3- <=> ADP + Orthophosphate + Malonyl-CoA (R00742, EC 6.4.1.2). Catalysed by acetyl-CoA carboxylase, biotin carboxylase subunit: accC (CKA34_10285), CKA34_24795; acetyl-CoA carboxylase carboxyl transferase subunit alpha: CKA34_19430; acetyl-CoA carboxylase carboxyl transferase subunit beta: CKA34_02970; acetyl-CoA carboxylase biotin carboxyl carrier protein: accB (CKA34_10290), CKA34_24790.
* 3-Hydroxypropionyl-CoA <=> Propenoyl-CoA. 3-Hydroxypropionyl-CoA <=> Propenoyl-CoA + H2O (R03045, EC 4.2.1.17). Catalysed by enoyl-CoA hydratase: CKA34_05285; 3-hydroxyacyl-CoA dehydrogenase / enoyl-CoA hydratase / 3-hydroxybutyryl-CoA epimerase: CKA34_06150.
* Propenoyl-CoA <=> Propanoyl-CoA. Propanoyl-CoA + NADP+ <=> Propenoyl-CoA + NADPH + H+ (R00919, EC 1.3.1.-). Catalysed by acrylyl-CoA reductase (NADPH): CKA34_02030.
* Propanoyl-CoA <=> (S)-Methylmalonyl-CoA. ATP + Propanoyl-CoA + HCO3- <=> ADP + Orthophosphate + (S)-Methylmalonyl-CoA (R01859, EC 6.4.1.3). Catalysed by propionyl-CoA carboxylase alpha subunit: CKA34_12940; propionyl-CoA carboxylase beta subunit: CKA34_12975.
* (S)-Methylmalonyl-CoA <=> (R)-Methylmalonyl-CoA. (R)-Methylmalonyl-CoA <=> (S)-Methylmalonyl-CoA (R02765, EC 5.1.99.1). Catalysed by methylmalonyl-CoA/ethylmalonyl-CoA epimerase: mce (CKA34_10055).
* (R)-Methylmalonyl-CoA <=> Succinyl-CoA (R00833, EC 5.4.99.2). Catalysed by methylmalonyl-CoA mutase: CKA34_08210, CKA34_08215.
* Crotonoyl-CoA <=> (S)-3-Hydroxybutanoyl-CoA. (S)-3-Hydroxybutanoyl-CoA <=> Crotonoyl-CoA + H2O (R03026, EC 4.2.1.17). Catalysed by enoyl-CoA hydratase: CKA34_05285; 3-hydroxyacyl-CoA dehydrogenase / enoyl-CoA hydratase / 3-hydroxybutyryl-CoA epimerase: CKA34_06150.
* (S)-3-Hydroxybutanoyl-CoA <=> Acetoacetyl-CoA. (S)-3-Hydroxybutanoyl-CoA + NAD+ <=> Acetoacetyl-CoA + NADH + H+ (R01975, EC 1.1.1.35). Catalysed by 3-hydroxyacyl-CoA dehydrogenase / enoyl-CoA hydratase / 3-hydroxybutyryl-CoA epimerase: CKA34_06150; 3-hydroxyacyl-CoA dehydrogenase: CKA34_17200.
* Acetoacetyl-CoA <=> Acetyl-CoA. 2 Acetyl-CoA <=> CoA + Acetoacetyl-CoA (R00238, EC 2.3.1.9). Catalysed by acetyl-CoA C-acetyltransferase: CKA34_00835, CKA34_01260, CKA34_06145, CKA34_29715.
* Catechol <=> 2-Hydroxymuconate semialdehyde. Catechol + Oxygen <=> 2-Hydroxymuconate semialdehyde (R00816, EC 1.13.11.2). Catalysed by catechol 2,3-dioxygenase: CKA34_08455.
* 2-Hydroxymuconate <=> gamma-Oxalocrotonate (R03966, EC 5.3.2.6). Catalysed by 4-oxalocrotonate tautomerase: CKA34_20140, CKA34_22235, CKA34_27430.
* 4-Methylcatechol <=> 2-Hydroxy-5-methyl-cis,cis-muconic semialdehyde. 4-Methylcatechol + Oxygen <=> 2-Hydroxy-5-methyl-cis,cis-muconic semialdehyde (R05295, EC 1.13.11.2). Catalysed by catechol 2,3-dioxygenase: CKA34_08455.
* 2-Hydroxy-5-methyl-cis,cis-muconate <=> 2-Oxo-5-methyl-cis-muconate (R05389, EC 5.3.2.6). Catalysed by 4-oxalocrotonate tautomerase: CKA34_20140, CKA34_22235, CKA34_27430.
* Acetoacetyl-CoA <=> (R)-3-Hydroxybutanoyl-CoA. (R)-3-Hydroxybutanoyl-CoA + NADP+ <=> Acetoacetyl-CoA + NADPH + H+ (R01977, EC 1.1.1.36). Catalysed by acetoacetyl-CoA reductase: CKA34_01255.
* (2S)-Ethylmalonyl-CoA <=> (2R)-Ethylmalonyl-CoA (R09979, EC 5.1.99.1). Catalysed by methylmalonyl-CoA/ethylmalonyl-CoA epimerase: mce.
* Oxaloacetate + Acetyl-CoA <=> Citrate. Citrate + CoA <=> Acetyl-CoA + H2O + Oxaloacetate (R00351, EC 2.3.3.1). Catalysed by citrate synthase: gltA (CKA34_12005), CKA34_12665, CKA34_12670.
* Isocitrate <=> Oxalosuccinate. Isocitrate + NADP+ <=> Oxalosuccinate + NADPH + H+ (R01899, EC 1.1.1.42). Catalysed by isocitrate dehydrogenase: CKA34_13335.
* Oxalosuccinate <=> 2-Oxoglutarate. Oxalosuccinate <=> 2-Oxoglutarate + CO2 (R00268, EC 1.1.1.42). Catalysed by isocitrate dehydrogenase: CKA34_13335.
* 2-Oxoglutarate <=> L-Glutamate. L-Glutamate + NADP+ + H2O <=> 2-Oxoglutarate + Ammonia + NADPH + H+ (R00248, EC 1.4.1.13). Catalysed by glutamate synthase (NADPH) large chain: CKA34_18000; glutamate synthase (NADPH) small chain: gltD (CKA34_17995).
* 5-Aminopentanoate <=> 5-Oxopentanoate. 5-Aminopentanoate + 2-Oxoglutarate <=> 5-Oxopentanoate + L-Glutamate (R02274, EC 2.6.1.48). Catalysed by 4-aminobutyrate aminotransferase / (S)-3-amino-2-methylpropionate transaminase / 5-aminovalerate transaminase: CKA34_00665.
* 5-Oxopentanoate <=> Glutarate. 5-Oxopentanoate + NAD+ + H2O <=> Glutarate + NADH + H+ (R02401, EC 1.2.1.20). Catalysed by succinate-semialdehyde dehydrogenase / glutarate-semialdehyde dehydrogenase: gabD (CKA34_03405), CKA34_25685, gabD (CKA34_29210).
* Glutarate <=> Glutaryl-CoA. Glutarate + Succinyl-CoA <=> Glutaryl-CoA + Succinate (R13035, EC 2.8.3.-). Catalysed by glutaryl-CoA transferase: CKA34_14910.
* Glycine <=> L-Serine. 5,10-Methylenetetrahydrofolate + Glycine + H2O <=> Tetrahydrofolate + L-Serine (R00945, EC 2.1.2.1). Catalysed by glycine hydroxymethyltransferase: glyA (CKA34_09570).
* Hydroxypyruvate <=> D-Glycerate. D-Glycerate + NAD+ <=> Hydroxypyruvate + NADH + H+ (R01388, EC 1.1.1.26, 1.1.1.81). Catalysed by glyoxylate reductase: CKA34_03685; glyoxylate/hydroxypyruvate reductase: CKA34_04130, CKA34_29190.
* D-Glycerate <=> 2-Phospho-D-glycerate. D-Glycerate + ATP <=> 2-Phospho-D-glycerate + ADP (R08572, EC 2.7.1.165). Catalysed by glycerate 2-kinase: CKA34_17240, CKA34_32745, CKA34_33475.
* 2-Phospho-D-glycerate <=> Phosphoenolpyruvate. 2-Phospho-D-glycerate <=> Phosphoenolpyruvate + H2O (R00658, EC 4.2.1.11). Catalysed by enolase 1/2/3: CKA34_12030.
* trans-Cinnamate <=> cis-3-(3-Carboxyethenyl)-3,5-cyclohexadiene-1,2-diol. trans-Cinnamate + Oxygen + NADH + H+ <=> cis-3-(3-Carboxyethenyl)-3,5-cyclohexadiene-1,2-diol + NAD+ (R06783, EC 1.14.12.19). Catalysed by 3-phenylpropionate/trans-cinnamate dioxygenase ferredoxin reductase component: CKA34_08870, CKA34_20135, CKA34_26575; 3-phenylpropionate/trans-cinnamate dioxygenase ferredoxin component: CKA34_20130, CKA34_26580.
* trans-3-Hydroxycinnamate <=> trans-2,3-Dihydroxycinnamate. trans-3-Hydroxycinnamate + Oxygen + NADH + H+ <=> trans-2,3-Dihydroxycinnamate + H2O + NAD+ (R06787, EC 1.14.13.127). Catalysed by 3-(3-hydroxy-phenyl)propionate hydroxylase: CKA34_33090.
* Acetate <=> Acetyl phosphate. ATP + Acetate <=> ADP + Acetyl phosphate (R00315, EC 2.7.2.1). Catalysed by acetate kinase: CKA34_27490, CKA34_30655.
* Acetate <=> Acetyl-CoA. ATP + Acetate + CoA <=> AMP + Diphosphate + Acetyl-CoA (R00235, EC 6.2.1.1). Catalysed by acetyl-CoA synthetase: acs (CKA34_02785), CKA34_19155.
* Formate + Tetrahydrofolate <=> 10-Formyltetrahydrofolate. Tetrahydrofolate + Formate + ATP <=> ADP + Orthophosphate + 10-Formyltetrahydrofolate (R00943, EC 6.3.4.3). Catalysed by formate--tetrahydrofolate ligase: CKA34_15860.
* 10-Formyltetrahydrofolate <=> 5,10-Methenyltetrahydrofolate. 5,10-Methenyltetrahydrofolate + H2O <=> 10-Formyltetrahydrofolate + H+ (R01655, EC 3.5.4.9). Catalysed by methylenetetrahydrofolate dehydrogenase (NADP+) / methenyltetrahydrofolate cyclohydrolase: CKA34_06550, CKA34_26560, CKA34_31850.
* 5,10-Methenyltetrahydrofolate <=> 5,10-Methylenetetrahydrofolate. 5,10-Methylenetetrahydrofolate + NADP+ <=> 5,10-Methenyltetrahydrofolate + NADPH (R01220, EC 1.5.1.5). Catalysed by methylenetetrahydrofolate dehydrogenase (NADP+) / methenyltetrahydrofolate cyclohydrolase: CKA34_06550, CKA34_26560, CKA34_31850.
* 5,10-Methylenetetrahydrofolate <=> 5-Methyltetrahydrofolate. 5-Methyltetrahydrofolate + NAD+ <=> 5,10-Methylenetetrahydrofolate + NADH + H+ (R07168, EC 1.5.1.54). Catalysed by methylenetetrahydrofolate reductase (NADH): CKA34_14140, metF (CKA34_14880).
* 5-Aminopentanal <=> 5-Aminopentanoate. 5-Aminopentanal + NAD+ + H2O <=> 5-Aminopentanoate + NADH + H+ (R12215, EC 1.2.1.19). Catalysed by aminobutyraldehyde dehydrogenase: CKA34_18500.
* Maleic acid <=> Fumarate (R01087, EC 5.2.1.1). Catalysed by maleate isomerase: CKA34_31340, CKA34_33155.
* (2R)-3-Sulfolactate <=> 3-Sulfopyruvate. (2R)-3-Sulfolactate + NAD+ <=> 3-Sulfopyruvate + NADH + H+ (R07136, EC 1.1.1.37). Catalysed by malate dehydrogenase: mdh.
* D-Galactonate <=> 2-Dehydro-3-deoxy-D-galactonate. D-Galactonate <=> 2-Dehydro-3-deoxy-D-galactonate + H2O (R03033, EC 4.2.1.6). Catalysed by galactonate dehydratase: CKA34_18870, CKA34_28945.
* L-Aspartate <=> 4-Phospho-L-aspartate. ATP + L-Aspartate <=> ADP + 4-Phospho-L-aspartate (R00480, EC 2.7.2.4). Catalysed by aspartate kinase: CKA34_19060.
* 4-Phospho-L-aspartate <=> L-Aspartate 4-semialdehyde. L-Aspartate 4-semialdehyde + Orthophosphate + NADP+ <=> 4-Phospho-L-aspartate + NADPH + H+ (R02291, EC 1.2.1.11). Catalysed by aspartate-semialdehyde dehydrogenase: CKA34_02725.
* 2-Hydroxy-5-carboxymethylmuconate semialdehyde <=> 5-Carboxymethyl-2-hydroxymuconate. 2-Hydroxy-5-carboxymethylmuconate semialdehyde + NAD+ + H2O <=> 5-Carboxymethyl-2-hydroxymuconate + NADH + H+ (R04418, EC 1.2.1.60). Catalysed by 5-carboxymethyl-2-hydroxymuconic-semialdehyde dehydrogenase: hpaE (CKA34_25695).
* 5-Carboxymethyl-2-hydroxymuconate <=> 5-Carboxy-2-oxohept-3-enedioate (R04379, EC 5.3.3.10). Catalysed by 5-carboxymethyl-2-hydroxymuconate isomerase: CKA34_25700.
* L-Xylulose 5-phosphate <=> L-Ribulose 5-phosphate. L-Ribulose 5-phosphate <=> L-Xylulose 5-phosphate (R03244, EC 5.1.3.22). Catalysed by L-ribulose-5-phosphate 3-epimerase: CKA34_30345, CKA34_30350.
* Trimethylamine <=> 2-(Methylthio)ethanesulfonate. Trimethylamine + Coenzyme M <=> 2-(Methylthio)ethanesulfonate + Dimethylamine (R09124, EC 2.1.1.250). Catalysed by trimethylamine---corrinoid protein Co-methyltransferase: CKA34_14110, CKA34_16160.
* S,S-Dimethyl-beta-propiothetin <=> Dimethyl sulfide + Acrylic acid (R02574, EC 4.4.1.3). Catalysed by dimethylpropiothetin dethiomethylase: CKA34_14020.
* 3-Oxopropanoate <=> Acetyl-CoA. 3-Oxopropanoate + CoA + NAD+ <=> Acetyl-CoA + CO2 + NADH + H+ (R00705, EC 1.2.1.18, 1.2.1.27). Catalysed by malonate-semialdehyde dehydrogenase (acetylating) / methylmalonate-semialdehyde dehydrogenase: mmsA (CKA34_06740).
* 3-Oxopropanoate <=> Acetyl-CoA. 3-Oxopropanoate + CoA + NADP+ <=> Acetyl-CoA + CO2 + NADPH + H+ (R00706, EC 1.2.1.18). Catalysed by malonate-semialdehyde dehydrogenase (acetylating) / methylmalonate-semialdehyde dehydrogenase: mmsA.
* Oxaloacetate <=> Phosphoenolpyruvate. ATP + Oxaloacetate <=> ADP + Phosphoenolpyruvate + CO2 (R00341, EC 4.1.1.49). Catalysed by phosphoenolpyruvate carboxykinase (ATP): CKA34_03040.
* Sulfate <=> Adenylyl sulfate. ATP + Sulfate <=> Diphosphate + Adenylyl sulfate (R00529, EC 2.7.7.4). Catalysed by sulfate adenylyltransferase subunit 1: CKA34_08020; sulfate adenylyltransferase subunit 2: CKA34_08025.
* 3'-Phosphoadenylyl sulfate <=> Sulfite. Thioredoxin + 3'-Phosphoadenylyl sulfate <=> Thioredoxin disulfide + Sulfite + Adenosine 3',5'-bisphosphate (R02021, EC 1.8.4.8). Catalysed by phosphoadenosine phosphosulfate reductase: CKA34_08030.
* Sulfite <=> Hydrogen sulfide. Hydrogen sulfide + 3 NADP+ + 3 H2O <=> Sulfite + 3 NADPH + 3 H+ (R00858, EC 1.8.1.2). Catalysed by sulfite reductase (NADPH) hemoprotein beta-component: CKA34_12175.
* 2-Oxo-2,3-dihydrofuran-5-acetate <=> 3-Oxoadipate. 2-Oxo-2,3-dihydrofuran-5-acetate + H2O <=> 3-Oxoadipate (R02991, EC 3.1.1.24). Catalysed by 3-oxoadipate enol-lactonase: pcaD (CKA34_23975).
* 3-(Methylthio)propanoyl-CoA <=> 3-(Methylthio)acryloyl-CoA. 3-(Methylthio)propanoyl-CoA + Acceptor <=> 3-(Methylthio)acryloyl-CoA + Reduced acceptor (R11130, EC 1.3.99.41). Catalysed by 3-(methylsulfanyl)propanoyl-CoA dehydrogenase: CKA34_06140, CKA34_07500.
* (Z)-But-2-ene-1,2,3-tricarboxylate <=> (2S,3R)-3-Hydroxybutane-1,2,3-tricarboxylate. (2S,3R)-3-Hydroxybutane-1,2,3-tricarboxylate <=> (Z)-But-2-ene-1,2,3-tricarboxylate + H2O (R04425, EC 4.2.1.99). Catalysed by aconitate hydratase A / 2-methylisocitrate dehydratase: acnA.
* Acetaldehyde <=> Acetate. Acetaldehyde + NAD+ + H2O <=> Acetate + NADH + H+ (R00710, EC 1.2.1.3). Catalysed by aldehyde dehydrogenase (NAD+): CKA34_23510, CKA34_29200, CKA34_30310.
* Acetaldehyde <=> Acetate. Acetaldehyde + NADP+ + H2O <=> Acetate + NADPH + H+ (R00711, EC 1.2.1.-). Catalysed by aldehyde dehydrogenase: CKA34_23345.
* Glycolate <=> Glyoxylate. Glycolate + NADP+ <=> Glyoxylate + NADPH + H+ (R00465, EC 1.1.1.79). Catalysed by glyoxylate/hydroxypyruvate reductase: CKA34_04130, CKA34_29190.
* Glycolate <=> Glyoxylate. Glycolate + Oxygen <=> Glyoxylate + Hydrogen peroxide (R00475, EC 1.1.3.15). Catalysed by glycolate dehydrogenase FAD-linked subunit: CKA34_06950; glycolate dehydrogenase FAD-binding subunit: CKA34_06955; glycolate dehydrogenase iron-sulfur subunit: CKA34_06960.
* Glycolate <=> Glyoxylate. Glycolate + Acceptor <=> Glyoxylate + Reduced acceptor (R00476, EC 1.1.99.14). Catalysed by glycolate dehydrogenase FAD-linked subunit: CKA34_06950; glycolate dehydrogenase FAD-binding subunit: CKA34_06955; glycolate dehydrogenase iron-sulfur subunit: CKA34_06960.
* Glycolate <=> Glyoxylate. Glycolate + NAD+ <=> Glyoxylate + NADH + H+ (R00717, EC 1.1.1.26). Catalysed by glyoxylate reductase: CKA34_03685.
* (S)-Malate <=> Glyoxylate. (S)-Malate + CoA <=> Acetyl-CoA + H2O + Glyoxylate (R00472, EC 2.3.3.9). Catalysed by malate synthase: CKA34_03115.
* Pyruvate <=> Phosphoenolpyruvate. ATP + Pyruvate <=> ADP + Phosphoenolpyruvate (R00200, EC 2.7.1.40). Catalysed by pyruvate kinase: pyk (CKA34_17830).
* Phosphonoacetaldehyde <=> Acetaldehyde. Phosphonoacetaldehyde + H2O <=> Acetaldehyde + Orthophosphate (R00747, EC 3.11.1.1). Catalysed by phosphonoacetaldehyde hydrolase: CKA34_25015.
* Pyruvate <=> Acetyl-CoA. Pyruvate + CoA + NAD+ <=> Acetyl-CoA + CO2 + NADH + H+ (R00209, EC 1.2.1.104). Catalysed by pyruvate dehydrogenase E1 component subunit alpha: pdhA (CKA34_12040); pyruvate dehydrogenase E1 component subunit beta: CKA34_12045; dihydrolipoyl dehydrogenase: CKA34_00075, lpdA (CKA34_12060), lpdA (CKA34_29690); pyruvate dehydrogenase E2 component (dihydrolipoyllysine-residue acetyltransferase): CKA34_12050.
* Pyruvate + Succinate semialdehyde <=> 2,4-Dihydroxyhept-2-enedioate. Succinate semialdehyde + Pyruvate <=> 2,4-Dihydroxyhept-2-enedioate (R01647, EC 4.1.2.52). Catalysed by 4-hydroxy-2-oxoheptanedioate aldolase: CKA34_17075, CKA34_22850, hpaI (CKA34_25670).
* Succinate semialdehyde <=> Succinate. Succinate semialdehyde + NAD+ + H2O <=> Succinate + NADH + H+ (R00713, EC 1.2.1.16). Catalysed by succinate-semialdehyde dehydrogenase / glutarate-semialdehyde dehydrogenase: gabD, CKA34_25685.
* Succinate semialdehyde <=> Succinate. Succinate semialdehyde + NADP+ + H2O <=> Succinate + NADPH + H+ (R00714, EC 1.2.1.16, 1.2.1.79). Catalysed by succinate-semialdehyde dehydrogenase / glutarate-semialdehyde dehydrogenase: gabD, CKA34_25685.
* (S)-3-Hydroxybutanoyl-CoA <=> Acetoacetyl-CoA. (S)-3-Hydroxybutanoyl-CoA + NADP+ <=> Acetoacetyl-CoA + NADPH + H+ (R01976, EC 1.1.1.157). Catalysed by 3-hydroxybutyryl-CoA dehydrogenase: CKA34_19245.
* L-Glutamate <=> L-Glutamine. 2 L-Glutamate + NADP+ <=> L-Glutamine + 2-Oxoglutarate + NADPH + H+ (R00114, EC 1.4.1.13). Catalysed by glutamate synthase (NADPH) large chain: CKA34_18000; glutamate synthase (NADPH) small chain: gltD.
* L-Glutamate <=> 2-Oxoglutarate. L-Glutamate + NAD+ + H2O <=> 2-Oxoglutarate + Ammonia + NADH + H+ (R00243, EC 1.4.1.2). Catalysed by glutamate dehydrogenase: CKA34_02745.
* 2-Oxoglutarate <=> Succinyl-CoA. 2-Oxoglutarate + CoA + NAD+ <=> Succinyl-CoA + CO2 + NADH + H+ (R08549, EC 1.2.1.105). Catalysed by 2-oxoglutarate dehydrogenase E1 component: CKA34_00110; dihydrolipoyl dehydrogenase: CKA34_00075, lpdA; 2-oxoglutarate dehydrogenase E2 component (dihydrolipoamide succinyltransferase): CKA34_00100, CKA34_24885.
* 4-Aminobutanoate <=> Succinate semialdehyde. 4-Aminobutanoate + 2-Oxoglutarate <=> Succinate semialdehyde + L-Glutamate (R01648, EC 2.6.1.19). Catalysed by 4-aminobutyrate aminotransferase: gabT (CKA34_03410); 4-aminobutyrate aminotransferase / (S)-3-amino-2-methylpropionate transaminase / 5-aminovalerate transaminase: CKA34_00665.
* L-Glutamate <=> L-Glutamyl-tRNA(Glu). tRNA(Glu) + L-Glutamate + ATP <=> L-Glutamyl-tRNA(Glu) + Diphosphate + AMP (R05578, EC 6.1.1.17). Catalysed by glutamyl-tRNA synthetase: CKA34_18450.
* (S)-4-Amino-5-oxopentanoate <=> 5-Aminolevulinate. 5-Aminolevulinate <=> (S)-4-Amino-5-oxopentanoate (R02272, EC 5.4.3.8). Catalysed by glutamate-1-semialdehyde 2,1-aminomutase: CKA34_02190.
* 5-Aminolevulinate <=> Porphobilinogen. 2 5-Aminolevulinate <=> Porphobilinogen + 2 H2O (R00036, EC 4.2.1.24). Catalysed by porphobilinogen synthase: CKA34_09550.
* Porphobilinogen <=> Hydroxymethylbilane. 4 Porphobilinogen + H2O <=> Hydroxymethylbilane + 4 Ammonia (R00084, EC 2.5.1.61). Catalysed by hydroxymethylbilane synthase: CKA34_00195.
* Hydroxymethylbilane <=> Uroporphyrinogen III. Hydroxymethylbilane <=> Uroporphyrinogen III + H2O (R03165, EC 4.2.1.75). Catalysed by uroporphyrinogen-III synthase: CKA34_00200.
* Uroporphyrinogen III <=> Precorrin 2. 2 S-Adenosyl-L-methionine + Uroporphyrinogen III <=> 2 S-Adenosyl-L-homocysteine + Precorrin 2 (R03194, EC 2.1.1.107). Catalysed by uroporphyrin-III C-methyltransferase / precorrin-2 dehydrogenase / sirohydrochlorin ferrochelatase: cobA (CKA34_12165); uroporphyrin-III C-methyltransferase: cobA (CKA34_13985).
* Precorrin 2 <=> Sirohydrochlorin. Precorrin 2 + NAD+ <=> Sirohydrochlorin + NADH + H+ (R03947, EC 1.3.1.76). Catalysed by uroporphyrin-III C-methyltransferase / precorrin-2 dehydrogenase / sirohydrochlorin ferrochelatase: cobA.
* Isocitrate <=> Glyoxylate. Isocitrate <=> Succinate + Glyoxylate (R00479, EC 4.1.3.1). Catalysed by isocitrate/methylisocitrate lyase: CKA34_22085.
* 3-Phospho-D-glycerate <=> 3-Phosphonooxypyruvate. 3-Phospho-D-glycerate + NAD+ <=> 3-Phosphonooxypyruvate + NADH + H+ (R01513, EC 1.1.1.95). Catalysed by D-3-phosphoglycerate dehydrogenase / 2-oxoglutarate reductase: CKA34_17380, CKA34_30335.
* Glycerone phosphate <=> Methylglyoxal. Glycerone phosphate <=> Methylglyoxal + Orthophosphate (R01016, EC 4.2.3.3). Catalysed by methylglyoxal synthase: CKA34_04090.
* D-Fructose 6-phosphate <=> D-Erythrose 4-phosphate. D-Fructose 6-phosphate + Orthophosphate <=> Acetyl phosphate + D-Erythrose 4-phosphate + H2O (R00761, EC 4.1.2.22). Catalysed by xylulose-5-phosphate/fructose-6-phosphate phosphoketolase: CKA34_27485, CKA34_30660.
* D-Fructose 6-phosphate <=> D-Fructose 1,6-bisphosphate. Diphosphate + D-Fructose 6-phosphate <=> Orthophosphate + D-Fructose 1,6-bisphosphate (R00764, EC 2.7.1.90). Catalysed by diphosphate-dependent phosphofructokinase: CKA34_14835.
* D-Ribose 5-phosphate <=> 5-Phospho-alpha-D-ribose 1-diphosphate. ATP + D-Ribose 5-phosphate <=> AMP + 5-Phospho-alpha-D-ribose 1-diphosphate (R01049, EC 2.7.6.1). Catalysed by ribose-phosphate pyrophosphokinase: CKA34_15550.
* L-Lysine <=> N6-Hydroxy-L-lysine. L-Lysine + Oxygen + NADPH + H+ <=> N6-Hydroxy-L-lysine + NADP+ + H2O (R00448, EC 1.14.13.59). Catalysed by lysine N6-hydroxylase: CKA34_19735.

Name of this pathway: Microbial metabolism in diverse environments - Rhizobium sp. 11515TR
KEGG pathway rhr01120
Class: Pathway map
